Salmonella enterica serotype O:54 O antigen biosynthesis in an organism or community that the file does not name
Subsystem of filtered-Reactions.tbl (DriesClose/Validation-PaRMMoSaHN), a genome-scale metabolic model of an organism or community that the file does not name. It holds 4 reactions and 2 genes.

1. UDP-N-acetyl-D-glucosamine 2-epimerase (rxn00292_c0), EC 5.1.3.14
   H2O + UDP-N-acetylglucosamine -> UDP + N-Acetyl-D-mannosamine  (cytosol)
   Genes: EABAIN_06810
   KEGG R00414; MetaNetX MNXR105025

2. UDP-N-acetyl-D-glucosamine 2-epimerase (rxn00297_c0), EC 5.1.3.14
   UDP-N-acetylglucosamine <-> UDP-N-acetyl-D-mannosamine  (cytosol)
   Genes: EABAIN_06810
   MetaNetX MNXR105024

3. N-acetyl-D-mannosamine N-acetylmannosaminohydrolase (rxn01953_c0), EC 5.1.3.14
   H2O + UDP-N-acetyl-D-mannosamine -> UDP + N-Acetyl-D-mannosamine  (cytosol)
   Genes: EABAIN_06810
   MetaNetX MNXR107680

4. UDP-N-acetyl-D-glucosamine:undecaprenyl-phosphate N-acetyl-D-glucosamine phosphotransferase (rxn08040_c0), EC 2.7.8.33
   UDP-N-acetylglucosamine + Undecaprenylphosphate <-> UMP + Undecaprenyl diphospho N-acetyl-glucosamine  (cytosol)
   Genes: EABAIN_09780

Genes: EABAIN_06810, EABAIN_09780